Propanoate metabolism in an organism or community that the file does not name
Subsystem of SRR9275434.asm1 (Gibbons-Lab/2021_microbiome_course_data), a genome-scale metabolic model of an organism or community that the file does not name. It holds 5 reactions and 5 genes.
The model file names no subsystems; reactions are grouped by the subsystem or pathway that their identifiers have in BiGG, VMH, KEGG or MetaCyc, so a group may be only a fragment of its pathway.

1. Acetyl-CoA synthase (propionate), EC 6.2.1.17
   ATP + CoA + Propionate (n-C3:0) => AMP + Propanoyl-CoA + Diphosphate  (cytosol)
   Genes: k141_54_42

2. PACPT_1
   CoA + Propionyladenylate <=> AMP + Propanoyl-CoA  (cytosol)
   Genes: k141_129_13 or k141_54_42

3. Propionyl-CoA carboxylase, EC 6.4.1.3
   ATP + Bicarbonate + Propanoyl-CoA => ADP + H+ + (S)-Methylmalonyl-CoA + Phosphate  (cytosol)
   Genes: k141_12_75 or k141_36_117 or k141_52_35

4. APAT_1
   ATP + Propionate (n-C3:0) <=> Propionyladenylate + Diphosphate  (cytosol)
   Genes: k141_129_13 or k141_54_42

5. (S)-Methylmalonate semialdehyde:NAD+ oxidoreductase (CoA-propanoylating), EC 1.2.1.27
   CoA + (S)-Methylmalonate semialdehyde + NAD+ => CO2 + NADH + Propanoyl-CoA  (cytosol)

Genes: k141_54_42, k141_129_13, k141_12_75, k141_36_117, k141_52_35